Reactions with no subsystem in Psychrobacter cryohalolentis (part 1 of 3)
Subsystem of Psychrobacter_cryohalolentis_S24_bc20__testmultiplegenomes.RAST.fbamodel (TheMEMOLab/SalmonMicrobialGenomeAtlas_SMGA), a genome-scale metabolic model of Psychrobacter cryohalolentis. It holds 295 reactions and 206 genes.

1. succinate dehyrdogenase (rxn10126_c0)
   FADH2 + Ubiquinone-8 => FAD + H+ + Ubiquinol-8  (cytosol_0)
   Genes: Psychrobacter_cryohalolentis_S24_bc20__testmultiplegenomes.RAST.CDS.112 or Psychrobacter_cryohalolentis_S24_bc20__testmultiplegenomes.RAST.CDS.113

2. lactate oxidation (rxn08792_c0), EC 1.1.2.3
   L-Lactate + Ubiquinone-8 => Pyruvate + Ubiquinol-8  (cytosol_0)
   Genes: Psychrobacter_cryohalolentis_S24_bc20__testmultiplegenomes.RAST.CDS.2052

3. Glycolate oxidase (rxn08655_c0)
   Glycolate + Ubiquinone-8 => Glyoxalate + Ubiquinol-8  (cytosol_0)
   Genes: Psychrobacter_cryohalolentis_S24_bc20__testmultiplegenomes.RAST.CDS.2049 and Psychrobacter_cryohalolentis_S24_bc20__testmultiplegenomes.RAST.CDS.2048 and Psychrobacter_cryohalolentis_S24_bc20__testmultiplegenomes.RAST.CDS.2050

4. aldehyde dehydrogenase (glyoxylate, NAD) (rxn05734_c0)
   H2O + NAD + Glyoxalate <=> NADH + 2 H+ + Oxalate  (cytosol_0)
   Genes: Psychrobacter_cryohalolentis_S24_bc20__testmultiplegenomes.RAST.CDS.1997 or Psychrobacter_cryohalolentis_S24_bc20__testmultiplegenomes.RAST.CDS.1132 or Psychrobacter_cryohalolentis_S24_bc20__testmultiplegenomes.RAST.CDS.1202

5. RXN-13329 (rxn23589_c0)
   NH3 + Glyoxalate => H2O + Iminoglycine  (cytosol_0)
   Genes: unknown gene

6. D glucose 6 phosphate aldose ketose isomerase (rxn00558_c0), EC 5.3.1.9
   D-glucose-6-phosphate <=> D-fructose-6-phosphate  (cytosol_0)
   Genes: Psychrobacter_cryohalolentis_S24_bc20__testmultiplegenomes.RAST.CDS.124

7. 3-Hydroxy-2-methylpropanoate:NAD+ oxidoreductase (rxn01480_c0), EC 1.1.1.31
   NAD + 3-Hydroxyisobutyrate <=> NADH + H+ + 3-Oxo-2-methylpropanoate  (cytosol_0)
   Genes: (Psychrobacter_cryohalolentis_S24_bc20__testmultiplegenomes.RAST.CDS.1361 or Psychrobacter_cryohalolentis_S24_bc20__testmultiplegenomes.RAST.CDS.1683 or Psychrobacter_cryohalolentis_S24_bc20__testmultiplegenomes.RAST.CDS.2412) or Psychrobacter_cryohalolentis_S24_bc20__testmultiplegenomes.RAST.CDS.1644

8. 2-Methyl-3-oxopropanoate:NAD+ oxidoreductase (CoA-propanoylating) (rxn00671_c0), EC 1.2.1.27
   NAD + CoA + 3-Oxo-2-methylpropanoate <=> NADH + CO2 + Propionyl-CoA  (cytosol_0)
   Genes: Psychrobacter_cryohalolentis_S24_bc20__testmultiplegenomes.RAST.CDS.1648

9. Dihydrolipoamide:NAD+ oxidoreductase (rxn01241_c0), EC 1.8.1.4
   NAD + Dihydrolipoamide <=> NADH + H+ + Lipoamide  (cytosol_0)
   Genes: Psychrobacter_cryohalolentis_S24_bc20__testmultiplegenomes.RAST.CDS.119 or Psychrobacter_cryohalolentis_S24_bc20__testmultiplegenomes.RAST.CDS.842

10. protein dithiol NADP plus oxidoreductase (rxn06526_c0), EC 1.8.1.8
   NADP + Protein dithiol <=> NADPH + H+ + Protein disulfide  (cytosol_0)
   Genes: Psychrobacter_cryohalolentis_S24_bc20__testmultiplegenomes.RAST.CDS.285 or Psychrobacter_cryohalolentis_S24_bc20__testmultiplegenomes.RAST.CDS.284

11. Ferredoxin:NADP+ oxidoreductase (rxn05937_c0), EC 1.18.1.2
   NADP + H+ + Reducedferredoxin => NADPH + Oxidizedferredoxin  (cytosol_0)
   Genes: Psychrobacter_cryohalolentis_S24_bc20__testmultiplegenomes.RAST.CDS.655 or Psychrobacter_cryohalolentis_S24_bc20__testmultiplegenomes.RAST.CDS.1668

12. hydrogen ferredoxin oxidoreductase (rxn05759_c0), EC 1.12.7.2, 1.12.99.-
   2 H+ + 2 Reducedferredoxin <=> 2 Oxidizedferredoxin + H2  (cytosol_0)
   Genes: Psychrobacter_cryohalolentis_S24_bc20__testmultiplegenomes.RAST.CDS.334 or Psychrobacter_cryohalolentis_S24_bc20__testmultiplegenomes.RAST.CDS.906 or Psychrobacter_cryohalolentis_S24_bc20__testmultiplegenomes.RAST.CDS.907

13. FACOAL160(ISO) (rxn05250_c0), EC 6.2.1.3
   ATP + CoA + fa6 => PPi + AMP + fa6coa  (cytosol_0)
   Genes: Psychrobacter_cryohalolentis_S24_bc20__testmultiplegenomes.RAST.CDS.1319 or Psychrobacter_cryohalolentis_S24_bc20__testmultiplegenomes.RAST.CDS.2334 or Psychrobacter_cryohalolentis_S24_bc20__testmultiplegenomes.RAST.CDS.2335 or Psychrobacter_cryohalolentis_S24_bc20__testmultiplegenomes.RAST.CDS.1320

14. isohexadecanoyl-glycerol-3-phosphate O-acyltransferase (rxn10210_c0), EC 2.3.1.15
   Glycerol-3-phosphate + fa6coa => CoA + 1-isohexadecanoyl-sn-glycerol 3-phosphate  (cytosol_0)
   Genes: Psychrobacter_cryohalolentis_S24_bc20__testmultiplegenomes.RAST.CDS.151

15. Acyl carrier protein acetyltransferase (rxn05457_c0)
   CoA + Myristoyl-ACP <=> Myristoyl-CoA + ACP  (cytosol_0)
   Genes: Psychrobacter_cryohalolentis_S24_bc20__testmultiplegenomes.RAST.CDS.581

16. myristoyl CoA hydrolase (rxn08441_c0), EC 3.1.2.2
   H2O + Myristoyl-CoA => CoA + H+ + Myristic acid  (cytosol_0)
   Genes: Psychrobacter_cryohalolentis_S24_bc20__testmultiplegenomes.RAST.CDS.2475

17. Lysophospholipase L2 (2-acylglycerophosphoethanolamine, n-C14:0) (rxn08839_c0), EC 3.1.1.5
   H2O + 2-Acyl-sn-glycero-3-phosphoethanolamine tetradecanoyl <=> H+ + Glycerophosphoethanolamine + Myristic acid  (cytosol_0)
   Genes: Psychrobacter_cryohalolentis_S24_bc20__testmultiplegenomes.RAST.CDS.796

18. Lysophospholipase L1 (2-acylglycerophosphoethanolamine, n-C16:1) (periplasm) (rxn08807_c0), EC 3.1.1.5
   H2O + 1-Acyl-sn-glycero-3-phosphoethanolamine hexadec-9-enoyl <=> H+ + Glycerophosphoethanolamine + hexadecenoate  (cytosol_0)
   Genes: Psychrobacter_cryohalolentis_S24_bc20__testmultiplegenomes.RAST.CDS.796

19. Lysophospholipase L2 (2-acylglycerophosphoethanolamine, n-C12:0) (rxn08838_c0), EC 3.1.1.5
   H2O + 2-Acyl-sn-glycero-3-phosphoethanolamine dodecanoyl <=> H+ + Glycerophosphoethanolamine + ddca  (cytosol_0)
   Genes: Psychrobacter_cryohalolentis_S24_bc20__testmultiplegenomes.RAST.CDS.796

20. Lysophospholipase L2 (2-acylglycerophosphoethanolamine, n-C16:0) (rxn08841_c0), EC 3.1.1.5
   H2O + 2-Acyl-sn-glycero-3-phosphoethanolamine (n-C16:0) <=> H+ + Palmitate + Glycerophosphoethanolamine  (cytosol_0)
   Genes: Psychrobacter_cryohalolentis_S24_bc20__testmultiplegenomes.RAST.CDS.796

21. Lysophospholipase L1 (2-acylglycerophosphotidate, n-C16:0) (periplasm) (rxn08799_c0), EC 3.1.1.5
   H2O + 1-hexadecanoyl-sn-glycerol 3-phosphate <=> 2 H+ + Glycerol-3-phosphate + Palmitate  (cytosol_0)
   Genes: Psychrobacter_cryohalolentis_S24_bc20__testmultiplegenomes.RAST.CDS.796

22. glycerol-3-phosphate dehydrogenase (menaquinone-8) (rxn08557_c0), EC 1.1.99.5
   Glycerol-3-phosphate + Menaquinone 8 => Glycerone-phosphate + Menaquinol 8  (cytosol_0)
   Genes: Psychrobacter_cryohalolentis_S24_bc20__testmultiplegenomes.RAST.CDS.14

23. Glycerone phosphate phosphohydrolase (alkaline optimum) (rxn00743_c0), EC 3.1.3.1, 3.1.3.2
   H2O + Glycerone-phosphate => Phosphate + Glycerone  (cytosol_0)
   Genes: Psychrobacter_cryohalolentis_S24_bc20__testmultiplegenomes.RAST.CDS.2629

24. fumarate reductase (rxn08527_c0), EC 1.3.99.1
   Fumarate + Menaquinol 8 <=> Succinate + Menaquinone 8  (cytosol_0)
   Genes: Psychrobacter_cryohalolentis_S24_bc20__testmultiplegenomes.RAST.CDS.112 and Psychrobacter_cryohalolentis_S24_bc20__testmultiplegenomes.RAST.CDS.113

25. fumarate reductase (rxn08528_c0), EC 1.3.99.1
   Fumarate + 2-Demethylmenaquinol 8 <=> Succinate + 2-Demethylmenaquinone 8  (cytosol_0)
   Genes: Psychrobacter_cryohalolentis_S24_bc20__testmultiplegenomes.RAST.CDS.112 and Psychrobacter_cryohalolentis_S24_bc20__testmultiplegenomes.RAST.CDS.113

26. Glycolate oxidase (rxn08657_c0)
   Glycolate + 2-Demethylmenaquinone 8 => Glyoxalate + 2-Demethylmenaquinol 8  (cytosol_0)
   Genes: Psychrobacter_cryohalolentis_S24_bc20__testmultiplegenomes.RAST.CDS.2050 and Psychrobacter_cryohalolentis_S24_bc20__testmultiplegenomes.RAST.CDS.2048 and Psychrobacter_cryohalolentis_S24_bc20__testmultiplegenomes.RAST.CDS.2049

27. S-adenosylmethione:2-demethylmenaquinone methyltransferase (rxn10094_c0)
   S-Adenosyl-L-methionine + 2-Demethylmenaquinone 8 => Menaquinone 8 + S-Adenosyl-homocysteine + H+  (cytosol_0)
   Genes: unknown gene

28. L-Lactate dehydrogenase (menaquinone) (rxn08793_c0), EC 1.1.2.3
   L-Lactate + Menaquinone 8 => Pyruvate + Menaquinol 8  (cytosol_0)
   Genes: Psychrobacter_cryohalolentis_S24_bc20__testmultiplegenomes.RAST.CDS.2052

29. Glycolate oxidase (rxn08656_c0)
   Glycolate + Menaquinone 8 => Glyoxalate + Menaquinol 8  (cytosol_0)
   Genes: Psychrobacter_cryohalolentis_S24_bc20__testmultiplegenomes.RAST.CDS.2049 and Psychrobacter_cryohalolentis_S24_bc20__testmultiplegenomes.RAST.CDS.2048 and Psychrobacter_cryohalolentis_S24_bc20__testmultiplegenomes.RAST.CDS.2050

30. dihydroorotic acid (menaquinone-8) (rxn08336_c0), EC 1.3.3.1
   S-Dihydroorotate + Menaquinone 8 => Orotate + Menaquinol 8  (cytosol_0)
   Genes: Psychrobacter_cryohalolentis_S24_bc20__testmultiplegenomes.RAST.CDS.1220

31. GramNegativeBiomass auto biomass (bio1)
   0.375389 L-Leucine + 0.241799 L-Isoleucine + 0.00280616 Siroheme + 0.00280616 Fe2+ + RNA transcription + 0.00280616 5-Methyltetrahydrofolate + 0.00280616 BIOT + 0.00280616 Cu2+ + 0.00280616 GSH + 0.00280616 FAD + 0.00280616 UDP-N-acetylglucosamine + 0.0311453 Phosphatidylglycerol dioctadecanoyl + 0.00280616 10-Formyltetrahydrofolate + 0.427934 L-Alanine + 0.00280616 Co2+ + 0.184355 L-Proline + 0.00280616 FMN + 0.135407 GTP + 0.00280616 ACP + Protein biosynthesis + 35.5403 H2O + 0.285438 L-Lysine + 0.00280616 Tetrahydrofolate + 0.00280616 Ubiquinone-8 + 0.0135866 dCTP + 0.0184573 TTP + 0.00280616 Putrescine + 0.0135866 dGTP + 0.00280616 Calomide + 0.00280616 Sulfate + 0.00280616 Mg + 0.219088 L-Glutamate + DNA replication + 0.120677 L-Tyrosine + 0.00280616 NAD + 0.00280616 Riboflavin + 0.50987 Glycine + 0.00280616 Mn2+ + 0.200831 L-Asparagine + 0.0250106 Peptidoglycan polymer (n subunits) + 40.1102 ATP + 0.00280616 2-Demethylmenaquinone 8 + 0.00280616 Zn2+ + 0.246697 L-Arginine + 0.00280616 Cl- + 0.0184573 dATP + 0.0908319 UTP + 0.0311453 phosphatidylethanolamine dioctadecanoyl + 0.00280616 Pyridoxal phosphate + 0.0841036 CTP + 0.211073 L-Threonine + 0.00280616 K+ + 0.00280616 S-Adenosyl-L-methionine + 0.0250106 Bactoprenyl diphosphate + 0.00280616 Heme + 0.00280616 Spermidine + 0.0761465 L-Cysteine + 0.200831 L-Aspartate + 0.0250106 core oligosaccharide lipid A + 0.00280616 CoA + 0.179456 L-Serine + 0.00280616 Ca2+ + 0.352233 L-Valine + 0.00280616 TPP + 0.0472019 L-Tryptophan + 0.00280616 fe3 + 0.00280616 Menaquinone 8 + 0.00280616 NADP + 0.154519 L-Phenylalanine + 0.0792636 L-Histidine + 0.127801 L-Methionine + 0.219088 L-Glutamine + 0.0311453 Stearoylcardiolipin (B. subtilis) => 40 ADP + 0.0250106 Peptidoglycan polymer (n-1 subunits) + 39.9972 Phosphate + Biomass + 0.00280616 Dimethylbenzimidazole + 0.00280616 apo-ACP + 0.00280616 Cobinamide + 0.484606 PPi + 40 H+  (cytosol_0)

32. Peptidoglycan subunit synthesis (rxn10199_c0)
   Undecaprenyl-diphospho-N-acetylmuramoyl--N-acetylglucosamine-L-ala-D-glu-meso-2-6-diaminopimeloyl-D-ala-D-ala + Peptidoglycan polymer (n-1 subunits) <=> Bactoprenyl diphosphate + Peptidoglycan polymer (n subunits)  (cytosol_0)
   Genes: Psychrobacter_cryohalolentis_S24_bc20__testmultiplegenomes.RAST.CDS.2355 or Psychrobacter_cryohalolentis_S24_bc20__testmultiplegenomes.RAST.CDS.1787

33. isopentadecanoyl-CDPdiacylglycerol:sn-glycerol-3-phosphate 3-phosphatidyltransferase (rxn10262_c0), EC 2.7.8.5
   Glycerol-3-phosphate + CDP-1,2-diisopentadecanoylglycerol <=> CMP + Diisopentadecanoylphosphatidylglycerophosphate  (cytosol_0)
   Genes: Psychrobacter_cryohalolentis_S24_bc20__testmultiplegenomes.RAST.CDS.229

34. isopentadecanoyl-Phosphatidylglycerophosphate phosphohydrolase (rxn10268_c0), EC 3.1.3.27
   H2O + Diisopentadecanoylphosphatidylglycerophosphate => Phosphate + H+ + Diisopentadecanoylphosphatidylglycerol  (cytosol_0)
   Genes: Psychrobacter_cryohalolentis_S24_bc20__testmultiplegenomes.RAST.CDS.2575

35. anteisopentadecanoyl-glycerol-3-phosphate O-acyltransferase (rxn10209_c0), EC 2.3.1.15
   Glycerol-3-phosphate + fa4coa => CoA + 1-anteisopentadecanoyl-sn-glycerol 3-phosphate  (cytosol_0)
   Genes: Psychrobacter_cryohalolentis_S24_bc20__testmultiplegenomes.RAST.CDS.151

36. isoheptadecanoyl-glycerol-3-phosphate O-acyltransferase (rxn10205_c0), EC 2.3.1.15
   Glycerol-3-phosphate + fa11coa => CoA + 1-isoheptadecanoyl-sn-glycerol 3-phosphate  (cytosol_0)
   Genes: Psychrobacter_cryohalolentis_S24_bc20__testmultiplegenomes.RAST.CDS.151

37. Lysophospholipase L2 (2-acylglycerophosphotidate, n-C12:0) (rxn08817_c0), EC 3.1.1.5
   H2O + 2-dodecanoyl-sn-glycerol 3-phosphate <=> 2 H+ + Glycerol-3-phosphate + ddca  (cytosol_0)
   Genes: Psychrobacter_cryohalolentis_S24_bc20__testmultiplegenomes.RAST.CDS.796

38. Lysophospholipase L1 (2-acylglycerophosphotidate, n-C12:0) (periplasm) (rxn08796_c0), EC 3.1.1.5
   H2O + 1-dodecanoyl-sn-glycerol 3-phosphate <=> H+ + Glycerol-3-phosphate + ddca  (cytosol_0)
   Genes: Psychrobacter_cryohalolentis_S24_bc20__testmultiplegenomes.RAST.CDS.796

39. Lysophospholipase L2 (2-acylglycerophosphotidate, n-C18:1) (rxn08823_c0), EC 3.1.1.5
   H2O + 2-octadec-11-enoyl-sn-glycerol 3-phosphate <=> 2 H+ + Glycerol-3-phosphate + octadecenoate  (cytosol_0)
   Genes: Psychrobacter_cryohalolentis_S24_bc20__testmultiplegenomes.RAST.CDS.796

40. Lysophospholipase L1 (2-acylglycerophosphotidate, n-C18:1) (periplasm) (rxn08802_c0), EC 3.1.1.5
   H2O + 1-octadec-11-enoyl-sn-glycerol 3-phosphate <=> 2 H+ + Glycerol-3-phosphate + octadecenoate  (cytosol_0)
   Genes: Psychrobacter_cryohalolentis_S24_bc20__testmultiplegenomes.RAST.CDS.796

41. anteisopentadecanoyl-CDPdiacylglycerol:sn-glycerol-3-phosphate 3-phosphatidyltransferase (rxn10263_c0), EC 2.7.8.5
   Glycerol-3-phosphate + CDP-1,2-dianteisopentadecanoylglycerol <=> CMP + Dianteisopentadecanoylphosphatidylglycerophosphate  (cytosol_0)
   Genes: Psychrobacter_cryohalolentis_S24_bc20__testmultiplegenomes.RAST.CDS.229

42. anteisopentadecanoyl-Phosphatidylglycerophosphate phosphohydrolase (rxn10269_c0), EC 3.1.3.27
   H2O + Dianteisopentadecanoylphosphatidylglycerophosphate => Phosphate + H+ + Dianteisopentadecanoylphosphatidylglycerol  (cytosol_0)
   Genes: Psychrobacter_cryohalolentis_S24_bc20__testmultiplegenomes.RAST.CDS.2575

43. glycerol-3-phosphate acyltransferase (C18:0) (rxn08551_c0), EC 2.3.1.15
   H+ + Glycerol-3-phosphate + Octadecanoyl-ACP => ACP + 1-octadecanoyl-sn-glycerol 3-phosphate  (cytosol_0)
   Genes: Psychrobacter_cryohalolentis_S24_bc20__testmultiplegenomes.RAST.CDS.151

44. stearyl-ACP:[acyl-carrier-protein] transferase (rxn05459_c0), EC 2.3.1.3
   CoA + H+ + Octodecanoyl-ACP <=> strcoa + ACP  (cytosol_0)
   Genes: Psychrobacter_cryohalolentis_S24_bc20__testmultiplegenomes.RAST.CDS.581

45. acyl-[acyl-carrier-protein] synthetase  (n-C16:1) (rxn08017_c0), EC 6.2.1.20
   ATP + ACP + hexadecenoate => PPi + AMP + 2 H+ + Hexadecenoyl-ACP  (cytosol_0)
   Genes: Psychrobacter_cryohalolentis_S24_bc20__testmultiplegenomes.RAST.CDS.583

46. glycerol-3-phosphate acyltransferase (C16:1) (rxn08550_c0), EC 2.3.1.15
   2 H+ + Glycerol-3-phosphate + Hexadecenoyl-ACP => ACP + 1-hexadec-9-enoyl-sn-glycerol 3-phosphate  (cytosol_0)
   Genes: Psychrobacter_cryohalolentis_S24_bc20__testmultiplegenomes.RAST.CDS.151

47. laurate acyl carrier protein ligase (rxn08020_c0), EC 6.2.1.20
   ATP + ddca + ACP => PPi + AMP + H+ + Dodecanoyl-ACP  (cytosol_0)
   Genes: Psychrobacter_cryohalolentis_S24_bc20__testmultiplegenomes.RAST.CDS.583

48. glycerol-3-phosphate acyltransferase (C12:0) (rxn08546_c0), EC 2.3.1.15
   Glycerol-3-phosphate + Dodecanoyl-ACP => ACP + 1-dodecanoyl-sn-glycerol 3-phosphate  (cytosol_0)
   Genes: Psychrobacter_cryohalolentis_S24_bc20__testmultiplegenomes.RAST.CDS.151 or Psychrobacter_cryohalolentis_S24_bc20__testmultiplegenomes.RAST.CDS.583

49. acyl-[acyl-carrier-protein] synthetase  (n-C14:1) (rxn08015_c0), EC 6.2.1.20
   ATP + ACP + tetradecenoate => PPi + AMP + 2 H+ + Tetradecenoyl-ACP  (cytosol_0)
   Genes: Psychrobacter_cryohalolentis_S24_bc20__testmultiplegenomes.RAST.CDS.583

50. glycerol-3-phosphate acyltransferase (C14:1) (rxn08548_c0), EC 2.3.1.15
   2 H+ + Glycerol-3-phosphate + Tetradecenoyl-ACP => ACP + 1-tetradec-7-enoyl-sn-glycerol 3-phosphate  (cytosol_0)
   Genes: Psychrobacter_cryohalolentis_S24_bc20__testmultiplegenomes.RAST.CDS.151 or Psychrobacter_cryohalolentis_S24_bc20__testmultiplegenomes.RAST.CDS.583

51. Lysophospholipase L1 (2-acylglycerophosphotidate, n-C14:1) (periplasm) (rxn08798_c0), EC 3.1.1.5
   H2O + 1-tetradec-7-enoyl-sn-glycerol 3-phosphate => 2 H+ + Glycerol-3-phosphate + tetradecenoate  (cytosol_0)
   Genes: Psychrobacter_cryohalolentis_S24_bc20__testmultiplegenomes.RAST.CDS.796

52. Phosphatidylglycerol synthase (n-C16:0) (rxn09111_c0), EC 2.7.8.5
   Glycerol-3-phosphate + CDP-1,2-dihexadecanoylglycerol <=> CMP + Phosphatidylglycerophosphate dihexadecanoyl  (cytosol_0)
   Genes: Psychrobacter_cryohalolentis_S24_bc20__testmultiplegenomes.RAST.CDS.229

53. phosphatidylglycerol phosphate phosphatase (n-C16:0) (rxn09104_c0), EC 3.1.3.27
   H2O + Phosphatidylglycerophosphate dihexadecanoyl => Phosphate + H+ + Phosphatidylglycerol dihexadecanoyl  (cytosol_0)
   Genes: Psychrobacter_cryohalolentis_S24_bc20__testmultiplegenomes.RAST.CDS.2575

54. apolipoprotein N-acyltransferase (phosphatidylglycerol, periplasm) (rxn08120_c0)
   applipoprotein + Phosphatidylglycerol dihexadecanoyl <=> H+ + Lipoprotein + 2-Acyl-sn-glycero-3-phosphoglycerol hexadecanoyl  (cytosol_0)
   Genes: Psychrobacter_cryohalolentis_S24_bc20__testmultiplegenomes.RAST.CDS.2689 or Psychrobacter_cryohalolentis_S24_bc20__testmultiplegenomes.RAST.CDS.2466

55. apolipoprotein N-acyltransferase (phosphatidylethanolamine, periplasm) (rxn08119_c0)
   applipoprotein + phosphatidylethanolamine dihexadecanoyl <=> H+ + Lipoprotein + 2-Acyl-sn-glycero-3-phosphoethanolamine (n-C16:0)  (cytosol_0)
   Genes: Psychrobacter_cryohalolentis_S24_bc20__testmultiplegenomes.RAST.CDS.2689 or Psychrobacter_cryohalolentis_S24_bc20__testmultiplegenomes.RAST.CDS.2466

56. Lysophospholipase L2 (2-acylglycerophosphoglycerol, n-C16:0) (rxn08848_c0), EC 3.1.1.5
   H2O + 2-Acyl-sn-glycero-3-phosphoglycerol hexadecanoyl <=> H+ + Palmitate + Glycerophosphoglycerol  (cytosol_0)
   Genes: Psychrobacter_cryohalolentis_S24_bc20__testmultiplegenomes.RAST.CDS.796

57. Lysophospholipase L2 (2-acylglycerophosphotidate, n-C16:0) (rxn08820_c0), EC 3.1.1.5
   H2O + 2-hexadecanoyl-sn-glycerol 3-phosphate <=> 2 H+ + Glycerol-3-phosphate + Palmitate  (cytosol_0)
   Genes: Psychrobacter_cryohalolentis_S24_bc20__testmultiplegenomes.RAST.CDS.796

58. Phosphatidylglycerol synthase (n-C18:1) (rxn09114_c0), EC 2.7.8.5
   Glycerol-3-phosphate + CDP-1,2-dioctadec-11-enoylglycerol <=> CMP + Phosphatidylglycerophosphate dioctadec-11-enoyl  (cytosol_0)
   Genes: Psychrobacter_cryohalolentis_S24_bc20__testmultiplegenomes.RAST.CDS.229

59. phosphatidylglycerol phosphate phosphatase (n-C18:1) (rxn09107_c0), EC 3.1.3.27
   H2O + Phosphatidylglycerophosphate dioctadec-11-enoyl => Phosphate + H+ + Phosphatidylglycerol dioctadec-11-enoyl  (cytosol_0)
   Genes: Psychrobacter_cryohalolentis_S24_bc20__testmultiplegenomes.RAST.CDS.2575

60. Lysophospholipase L2 (2-acylglycerophosphotidate, n-C18:0) (rxn08822_c0), EC 3.1.1.5
   H2O + 2-octadecanoyl-sn-glycerol 3-phosphate <=> 2 H+ + Glycerol-3-phosphate + ocdca  (cytosol_0)
   Genes: Psychrobacter_cryohalolentis_S24_bc20__testmultiplegenomes.RAST.CDS.796

61. isopentadecanoyl-glycerol-3-phosphate O-acyltransferase (rxn10208_c0), EC 2.3.1.15
   Glycerol-3-phosphate + fa3coa => CoA + 1-isopentadecanoyl-sn-glycerol 3-phosphate  (cytosol_0)
   Genes: Psychrobacter_cryohalolentis_S24_bc20__testmultiplegenomes.RAST.CDS.151

62. Lysophospholipase L1 (2-acylglycerophosphotidate, n-C18:0) (periplasm) (rxn08801_c0), EC 3.1.1.5
   H2O + 1-octadecanoyl-sn-glycerol 3-phosphate <=> H+ + Glycerol-3-phosphate + ocdca  (cytosol_0)
   Genes: Psychrobacter_cryohalolentis_S24_bc20__testmultiplegenomes.RAST.CDS.796

63. isohexadecanoyl-CDPdiacylglycerol:sn-glycerol-3-phosphate 3-phosphatidyltransferase (rxn10264_c0), EC 2.7.8.5
   Glycerol-3-phosphate + CDP-1,2-diisohexadecanoylglycerol <=> CMP + Diisohexadecanoylphosphatidylglycerophosphate  (cytosol_0)
   Genes: Psychrobacter_cryohalolentis_S24_bc20__testmultiplegenomes.RAST.CDS.229

64. isohexadecanoyl-Phosphatidylglycerophosphate phosphohydrolase (rxn10270_c0), EC 3.1.3.27
   H2O + Diisohexadecanoylphosphatidylglycerophosphate => Phosphate + H+ + Diisohexadecanoylphosphatidylglycerol  (cytosol_0)
   Genes: Psychrobacter_cryohalolentis_S24_bc20__testmultiplegenomes.RAST.CDS.2575

65. Lysophospholipase L2 (2-acylglycerophosphotidate, n-C16:1) (rxn08821_c0), EC 3.1.1.5
   H2O + 2-hexadec-9-enoyl-sn-glycerol 3-phosphate <=> 2 H+ + Glycerol-3-phosphate + hexadecenoate  (cytosol_0)
   Genes: Psychrobacter_cryohalolentis_S24_bc20__testmultiplegenomes.RAST.CDS.796

66. Phosphatidylglycerol synthase (n-C18:0) (rxn09113_c0), EC 2.7.8.5
   Glycerol-3-phosphate + CDP-1,2-dioctadecanoylglycerol <=> CMP + Phosphatidylglycerophosphate dioctadecanoyl  (cytosol_0)
   Genes: Psychrobacter_cryohalolentis_S24_bc20__testmultiplegenomes.RAST.CDS.229

67. phosphatidylglycerol phosphate phosphatase (n-C18:0) (rxn09106_c0), EC 3.1.3.27
   H2O + Phosphatidylglycerophosphate dioctadecanoyl => Phosphate + H+ + Phosphatidylglycerol dioctadecanoyl  (cytosol_0)
   Genes: Psychrobacter_cryohalolentis_S24_bc20__testmultiplegenomes.RAST.CDS.2575

68. stearoyl-cardiolipin synthase (rxn10336_c0)
   2 Phosphatidylglycerol dioctadecanoyl => Glycerol + Stearoylcardiolipin (B. subtilis)  (cytosol_0)
   Genes: unknown gene

69. glycerol-3-phosphate acyltransferase (C14:0) (rxn08547_c0), EC 2.3.1.15
   Glycerol-3-phosphate + Myristoyl-ACP => ACP + 1-tetradecanoyl-sn-glycerol 3-phosphate  (cytosol_0)
   Genes: Psychrobacter_cryohalolentis_S24_bc20__testmultiplegenomes.RAST.CDS.151

70. 1-tetradecanoyl-sn-glycerol 3-phosphate O-acyltransferase (n-C14:0) (rxn08084_c0), EC 2.3.1.51
   H+ + Myristoyl-ACP + 1-tetradecanoyl-sn-glycerol 3-phosphate => ACP + 1,2-ditetradecanoyl-sn-glycerol 3-phosphate  (cytosol_0)
   Genes: Psychrobacter_cryohalolentis_S24_bc20__testmultiplegenomes.RAST.CDS.435

71. CDP-diacylglycerol synthetase (n-C14:0) (rxn08307_c0), EC 2.7.7.41
   CTP + 1,2-ditetradecanoyl-sn-glycerol 3-phosphate => PPi + H+ + CDP-1,2-ditetradecanoylglycerol  (cytosol_0)
   Genes: Psychrobacter_cryohalolentis_S24_bc20__testmultiplegenomes.RAST.CDS.1854

72. Phosphatidylserine syntase (n-C14:0) (rxn09206_c0), EC 2.7.8.8
   L-Serine + CDP-1,2-ditetradecanoylglycerol => CMP + 2 H+ + phosphatidylserine ditetradecanoyl  (cytosol_0)
   Genes: Psychrobacter_cryohalolentis_S24_bc20__testmultiplegenomes.RAST.CDS.619

73. Phosphatidylserine decarboxylase (n-C14:0) (rxn09198_c0), EC 4.1.1.65
   2 H+ + phosphatidylserine ditetradecanoyl => CO2 + phosphatidylethanolamine ditetradecanoyl  (cytosol_0)
   Genes: Psychrobacter_cryohalolentis_S24_bc20__testmultiplegenomes.RAST.CDS.2401

74. Phosphatidylglycerol synthase (n-C14:0) (rxn09109_c0), EC 2.7.8.5
   Glycerol-3-phosphate + CDP-1,2-ditetradecanoylglycerol <=> CMP + Phosphatidylglycerophosphate ditetradecanoyl  (cytosol_0)
   Genes: Psychrobacter_cryohalolentis_S24_bc20__testmultiplegenomes.RAST.CDS.229

75. phosphatidylglycerol phosphate phosphatase (n-C14:0) (rxn09102_c0), EC 3.1.3.27
   H2O + Phosphatidylglycerophosphate ditetradecanoyl => Phosphate + H+ + Phosphatidylglycerol ditetradecanoyl  (cytosol_0)
   Genes: Psychrobacter_cryohalolentis_S24_bc20__testmultiplegenomes.RAST.CDS.2575

76. Lysophospholipase L1 (2-acylglycerophosphotidate, n-C14:0) (periplasm) (rxn08797_c0), EC 3.1.1.5
   H2O + 1-tetradecanoyl-sn-glycerol 3-phosphate <=> H+ + Glycerol-3-phosphate + Myristic acid  (cytosol_0)
   Genes: Psychrobacter_cryohalolentis_S24_bc20__testmultiplegenomes.RAST.CDS.796

77. isotetradecanoyl-glycerol-3-phosphate O-acyltransferase (rxn10207_c0), EC 2.3.1.15
   Glycerol-3-phosphate + fa1coa => CoA + 1-isotetradecanoyl-sn-glycerol 3-phosphate  (cytosol_0)
   Genes: Psychrobacter_cryohalolentis_S24_bc20__testmultiplegenomes.RAST.CDS.151

78. myristoyl-glycerol-3-phosphate O-acyltransferase (rxn10203_c0), EC 2.3.1.15
   Glycerol-3-phosphate + Myristoyl-CoA => CoA + 1-tetradecanoyl-sn-glycerol 3-phosphate  (cytosol_0)
   Genes: Psychrobacter_cryohalolentis_S24_bc20__testmultiplegenomes.RAST.CDS.151

79. glycerol-3-phosphate acyltransferase (C18:1) (rxn08552_c0), EC 2.3.1.15
   2 H+ + Glycerol-3-phosphate + Octadecenoyl-ACP => ACP + 1-octadec-11-enoyl-sn-glycerol 3-phosphate  (cytosol_0)
   Genes: Psychrobacter_cryohalolentis_S24_bc20__testmultiplegenomes.RAST.CDS.151

80. 1-octadec-7-enoyl-sn-glycerol 3-phosphate O-acyltransferase (n-C18:1) (rxn08089_c0), EC 2.3.1.51
   H+ + Octadecenoyl-ACP + 1-octadec-11-enoyl-sn-glycerol 3-phosphate => ACP + 1,2-dioctadec-11-enoyl-sn-glycerol 3-phosphate  (cytosol_0)
   Genes: Psychrobacter_cryohalolentis_S24_bc20__testmultiplegenomes.RAST.CDS.435

81. diacylglycerol kinase (n-C18:1) (rxn08300_c0), EC 2.7.1.107
   ATP + 1,2-Diacyl-sn-glycerol dioctadec-11-enoyl <=> ADP + 1,2-dioctadec-11-enoyl-sn-glycerol 3-phosphate  (cytosol_0)
   Genes: Psychrobacter_cryohalolentis_S24_bc20__testmultiplegenomes.RAST.CDS.1368

82. CDP-diacylglycerol synthetase (n-C18:1) (rxn08312_c0), EC 2.7.7.41
   CTP + 1,2-dioctadec-11-enoyl-sn-glycerol 3-phosphate => PPi + H+ + CDP-1,2-dioctadec-11-enoylglycerol  (cytosol_0)
   Genes: Psychrobacter_cryohalolentis_S24_bc20__testmultiplegenomes.RAST.CDS.1854

83. Phosphatidylserine syntase (n-C18:1) (rxn09211_c0), EC 2.7.8.8
   L-Serine + CDP-1,2-dioctadec-11-enoylglycerol => CMP + 2 H+ + phosphatidylserine dioctadec-11-enoyl  (cytosol_0)
   Genes: Psychrobacter_cryohalolentis_S24_bc20__testmultiplegenomes.RAST.CDS.619

84. Phosphatidylserine decarboxylase (n-C18:1) (rxn09203_c0), EC 4.1.1.65
   2 H+ + phosphatidylserine dioctadec-11-enoyl => CO2 + phosphatidylethanolamine dioctadec-11-enoyl  (cytosol_0)
   Genes: Psychrobacter_cryohalolentis_S24_bc20__testmultiplegenomes.RAST.CDS.2401

85. Phosphatidylglycerol synthase (n-C14:1) (rxn09110_c0), EC 2.7.8.5
   Glycerol-3-phosphate + CDP-1,2-ditetradec-7-enoylglycerol <=> CMP + Phosphatidylglycerophosphate ditetradec-7-enoyl  (cytosol_0)
   Genes: Psychrobacter_cryohalolentis_S24_bc20__testmultiplegenomes.RAST.CDS.229

86. phosphatidylglycerol phosphate phosphatase (n-C14:1) (rxn09103_c0), EC 3.1.3.27
   H2O + Phosphatidylglycerophosphate ditetradec-7-enoyl => Phosphate + H+ + Phosphatidylglycerol ditetradec-7-enoyl  (cytosol_0)
   Genes: Psychrobacter_cryohalolentis_S24_bc20__testmultiplegenomes.RAST.CDS.2575

87. Lysophospholipase L2 (2-acylglycerophosphotidate, n-C14:0) (rxn08818_c0), EC 3.1.1.5
   H2O + 2-tetradecanoyl-sn-glycerol 3-phosphate <=> 2 H+ + Glycerol-3-phosphate + Myristic acid  (cytosol_0)
   Genes: Psychrobacter_cryohalolentis_S24_bc20__testmultiplegenomes.RAST.CDS.796

88. Glycerophosphodiester phosphodiesterase (Glycerophosphoserine) (rxn08668_c0), EC 3.1.4.46
   H2O + Glycerophosphoserine <=> L-Serine + H+ + Glycerol-3-phosphate  (cytosol_0)
   Genes: Psychrobacter_cryohalolentis_S24_bc20__testmultiplegenomes.RAST.CDS.1117 or Psychrobacter_cryohalolentis_S24_bc20__testmultiplegenomes.RAST.CDS.1774

89. isohexadecanoyl-CDPdiacylglycerol-serine O-phosphatidyltransferase (rxn10231_c0), EC 2.7.8.8
   L-Serine + CDP-1,2-diisohexadecanoylglycerol => CMP + 2 H+ + Diisohexadecanoylphosphatidylserine  (cytosol_0)
   Genes: Psychrobacter_cryohalolentis_S24_bc20__testmultiplegenomes.RAST.CDS.619

90. isohexadecanoyl-phosphatidylserine decarboxylase (rxn10237_c0), EC 4.1.1.65
   2 H+ + Diisohexadecanoylphosphatidylserine => CO2 + Diisohexadecanoylphosphatidylethanolamine  (cytosol_0)
   Genes: Psychrobacter_cryohalolentis_S24_bc20__testmultiplegenomes.RAST.CDS.2401

91. isotetradecanoyl-CDPdiacylglycerol-serine O-phosphatidyltransferase (rxn10228_c0), EC 2.7.8.8
   L-Serine + CDP-1,2-diisotetradecanoylglycerol => CMP + 2 H+ + Diisotetradecanoylphosphatidylserine  (cytosol_0)
   Genes: Psychrobacter_cryohalolentis_S24_bc20__testmultiplegenomes.RAST.CDS.619

92. isotetradecanoyl-phosphatidylserine decarboxylase (rxn10234_c0), EC 4.1.1.65
   2 H+ + Diisotetradecanoylphosphatidylserine => CO2 + Diisotetradecanoylphosphatidylethanolamine  (cytosol_0)
   Genes: Psychrobacter_cryohalolentis_S24_bc20__testmultiplegenomes.RAST.CDS.2401

93. Phosphatidylserine syntase (n-C16:1) (rxn09209_c0), EC 2.7.8.8
   L-Serine + CDP-1,2-dihexadec-9-enoylglycerol => CMP + 2 H+ + phosphatidylserine dihexadec-9-enoyl  (cytosol_0)
   Genes: Psychrobacter_cryohalolentis_S24_bc20__testmultiplegenomes.RAST.CDS.619

94. Phosphatidylserine decarboxylase (n-C16:1) (rxn09201_c0), EC 4.1.1.65
   2 H+ + phosphatidylserine dihexadec-9-enoyl => CO2 + phosphatidylethanolamine dihexadec-9enoyl  (cytosol_0)
   Genes: Psychrobacter_cryohalolentis_S24_bc20__testmultiplegenomes.RAST.CDS.2401

95. anteisopentadecanoyl-CDPdiacylglycerol-serine O-phosphatidyltransferase (rxn10230_c0), EC 2.7.8.8
   L-Serine + CDP-1,2-dianteisopentadecanoylglycerol => CMP + 2 H+ + Dianteisopentadecanoylphosphatidylserine  (cytosol_0)
   Genes: Psychrobacter_cryohalolentis_S24_bc20__testmultiplegenomes.RAST.CDS.619

96. anteisopentadecanoyl-phosphatidylserine decarboxylase (rxn10236_c0), EC 4.1.1.65
   2 H+ + Dianteisopentadecanoylphosphatidylserine => CO2 + Dianteisopentadecanoylphosphatidylethanolamine  (cytosol_0)
   Genes: Psychrobacter_cryohalolentis_S24_bc20__testmultiplegenomes.RAST.CDS.2401

97. anteisoheptadecanoyl-CDPdiacylglycerol-serine O-phosphatidyltransferase (rxn10227_c0), EC 2.7.8.8
   L-Serine + CDP-1,2-dianteisoheptadecanoylglycerol => CMP + 2 H+ + Dianteisoheptadecanoylphosphatidylserine  (cytosol_0)
   Genes: Psychrobacter_cryohalolentis_S24_bc20__testmultiplegenomes.RAST.CDS.619

98. anteisoheptadecanoyl-phosphatidylserine decarboxylase (rxn10233_c0), EC 4.1.1.65
   2 H+ + Dianteisoheptadecanoylphosphatidylserine => CO2 + Dianteisoheptadecanoylphosphatidylethanolamine  (cytosol_0)
   Genes: Psychrobacter_cryohalolentis_S24_bc20__testmultiplegenomes.RAST.CDS.2401

99. Phosphatidylserine syntase (n-C18:0) (rxn09210_c0), EC 2.7.8.8
   L-Serine + CDP-1,2-dioctadecanoylglycerol => CMP + 2 H+ + phosphatidylserine dioctadecanoyl  (cytosol_0)
   Genes: Psychrobacter_cryohalolentis_S24_bc20__testmultiplegenomes.RAST.CDS.619

100. Phosphatidylserine decarboxylase (n-C18:0) (rxn09202_c0), EC 4.1.1.65
   2 H+ + phosphatidylserine dioctadecanoyl => CO2 + phosphatidylethanolamine dioctadecanoyl  (cytosol_0)
   Genes: Psychrobacter_cryohalolentis_S24_bc20__testmultiplegenomes.RAST.CDS.2401

101. Phosphatidylserine syntase (n-C12:0) (rxn09205_c0), EC 2.7.8.8
   L-Serine + CDP-1,2-didodecanoylglycerol => CMP + 2 H+ + phosphatidylserine didodecanoyl  (cytosol_0)
   Genes: Psychrobacter_cryohalolentis_S24_bc20__testmultiplegenomes.RAST.CDS.619

102. Phosphatidylserine decarboxylase (n-C12:0) (rxn09197_c0), EC 4.1.1.65
   2 H+ + phosphatidylserine didodecanoyl => CO2 + phosphatidylethanolamine didodecanoyl  (cytosol_0)
   Genes: Psychrobacter_cryohalolentis_S24_bc20__testmultiplegenomes.RAST.CDS.2401

103. isopentadecanoyl-CDPdiacylglycerol-serine O-phosphatidyltransferase (rxn10229_c0), EC 2.7.8.8
   L-Serine + CDP-1,2-diisopentadecanoylglycerol => CMP + 2 H+ + Diisopentadecanoylphosphatidylserine  (cytosol_0)
   Genes: Psychrobacter_cryohalolentis_S24_bc20__testmultiplegenomes.RAST.CDS.619

104. isopentadecanoyl-phosphatidylserine decarboxylase (rxn10235_c0), EC 4.1.1.65
   2 H+ + Diisopentadecanoylphosphatidylserine => CO2 + Diisopentadecanoylphosphatidylethanolamine  (cytosol_0)
   Genes: Psychrobacter_cryohalolentis_S24_bc20__testmultiplegenomes.RAST.CDS.2401

105. isoheptadecanoyl-CDPdiacylglycerol-serine O-phosphatidyltransferase (rxn10226_c0), EC 2.7.8.8
   L-Serine + CDP-1,2-diisoheptadecanoylglycerol => CMP + 2 H+ + Diisoheptadecanoylphosphatidylserine  (cytosol_0)
   Genes: Psychrobacter_cryohalolentis_S24_bc20__testmultiplegenomes.RAST.CDS.619